Biosynthesis of ansamycins in Desulfovibrio africanus str. Walvis Bay
Subsystem of Path2Models BMID000000141461, a genome-scale metabolic model of Desulfovibrio africanus str. Walvis Bay. It holds 1 reaction and 3 genes.
The model assigns no subsystems; reactions are grouped by the KEGG pathway of their KEGG reaction, so a group may be only a fragment of its pathway. Arrows are two-way because the pipeline did not curate directions.

1. sedoheptulose-7-phosphate:D-glyceraldehyde-3-phosphate glycolaldehydetransferase, EC 2.2.1.-, 2.2.1.1
   sedoheptulose 7-phosphate(2-) + 1-deoxy-1-imino-D-erythrose 4-phosphate ⇌ 3-amino-3-deoxy-D-fructose 6-phosphate + D-ribose 5-phosphate  (intracellular)
   Genes: Desaf_0090 or Desaf_0304 or Desaf_2455
   KEGG R06590